A KEGG organism pathway
Organism: Berryella intestinalis (Prokaryotes > Bacteria > Actinomycetota > Berryella)
The steps and any description are KEGG's general ones. This genome's genes are matched to them by orthology.
Only part of this genome's gene assignments is listed here. (part 4 of 4)

Further reactions
Adenosine <=> Adenine. Adenosine + Orthophosphate <=> Adenine + alpha-D-Ribose 1-phosphate (R01561, EC 2.4.2.1). Catalysed by purine-nucleoside/S-methyl-5'-thioadenosine phosphorylase / adenosine deaminase: JI75_06270.
AMP <=> Adenine. AMP + Diphosphate <=> Adenine + 5-Phospho-alpha-D-ribose 1-diphosphate (R00190, EC 2.4.2.7). Catalysed by adenine phosphoribosyltransferase: JI75_01745.
3',5'-Cyclic AMP <=> AMP. 3',5'-Cyclic AMP + H2O <=> AMP (R00191, EC 3.1.4.53). Catalysed by 3',5'-cyclic-AMP phosphodiesterase: JI75_02835.
dADP <=> dAMP. ATP + dAMP <=> ADP + dADP (R01547, EC 2.7.4.3). Catalysed by adenylate kinase: JI75_06580.
ATP <=> dATP. ATP + Formate <=> dATP + CO2 + H2O (R11634, EC 1.1.98.6). Catalysed by ribonucleoside-triphosphate reductase (formate): JI75_02960.
Dimethyl sulfide <=> Dimethyl sulfoxide. Dimethyl sulfide + Menaquinone + H2O <=> Dimethyl sulfoxide + Menaquinol (R09501, EC 1.8.5.3). Catalysed by dimethyl sulfoxide reductase iron-sulfur subunit: JI75_01830; dimethyl sulfoxide reductase membrane subunit: JI75_01835.
1-(5'-Phosphoribosyl)-5-amino-4-imidazolecarboxamide <=> 5-Amino-4-imidazolecarboxyamide. 1-(5'-Phosphoribosyl)-5-amino-4-imidazolecarboxamide + Diphosphate <=> 5-Amino-4-imidazolecarboxyamide + 5-Phospho-alpha-D-ribose 1-diphosphate (R04378, EC 2.4.2.7). Catalysed by adenine phosphoribosyltransferase: JI75_01745.
IMP <=> Hypoxanthine. IMP + Diphosphate <=> Hypoxanthine + 5-Phospho-alpha-D-ribose 1-diphosphate (R01132, EC 2.4.2.8). Catalysed by hypoxanthine phosphoribosyltransferase: JI75_06785.
Dimethylallyl diphosphate <=> tRNA containing 6-isopentenyladenosine. Dimethylallyl diphosphate + tRNA adenine <=> Diphosphate + tRNA containing 6-isopentenyladenosine (R01122, EC 2.5.1.75). Catalysed by tRNA dimethylallyltransferase: JI75_04120.
D-Fructose 1-phosphate <=> Glycerone phosphate. D-Fructose 1-phosphate <=> Glycerone phosphate + D-Glyceraldehyde (R02568, EC 4.1.2.13). Catalysed by fructose-bisphosphate aldolase / 6-deoxy-5-ketofructose 1-phosphate synthase: JI75_01080.
D-Fructose 1-phosphate <=> 6-Deoxy-5-ketofructose 1-phosphate. Methylglyoxal + D-Fructose 1-phosphate <=> D-Glyceraldehyde + 6-Deoxy-5-ketofructose 1-phosphate (R10050, EC 2.2.1.11). Catalysed by fructose-bisphosphate aldolase / 6-deoxy-5-ketofructose 1-phosphate synthase: JI75_01080.
beta-D-Glucose <=> beta-D-Glucose 6-phosphate. ATP + beta-D-Glucose <=> ADP + beta-D-Glucose 6-phosphate (R01600, EC 2.7.1.2). Catalysed by glucokinase: JI75_06555.
CTP <=> CMP. CTP + H2O <=> CMP + Diphosphate (R00515, EC 3.6.1.-). Catalysed by nucleoside triphosphate pyrophosphatase: JI75_06790.
CDP <=> CMP. ATP + CMP <=> ADP + CDP (R00512, EC 2.7.4.25). Catalysed by CMP/dCMP kinase: JI75_03190.
dCTP <=> dUTP. dCTP + H2O <=> dUTP + Ammonia (R02325, EC 3.5.4.13). Catalysed by dCTP deaminase: JI75_00730.
dUDP <=> dUMP. ATP + dUMP <=> ADP + dUDP (R02098, EC 2.7.4.9). Catalysed by dTMP kinase: JI75_02320.
dUMP <=> dCMP. dCMP + H2O <=> dUMP + Ammonia (R01663, EC 3.5.4.12). Catalysed by dCMP deaminase: JI75_01255.
dUTP <=> UTP. UTP + Formate <=> dUTP + CO2 + H2O (R11635, EC 1.1.98.6). Catalysed by ribonucleoside-triphosphate reductase (formate): JI75_02960.
CTP <=> dCTP. CTP + Formate <=> dCTP + CO2 + H2O (R11636, EC 1.1.98.6). Catalysed by ribonucleoside-triphosphate reductase (formate): JI75_02960.
D-Lysine <=> 6-Amino-2-oxohexanoate. D-Lysine + 2-Oxo acid <=> 6-Amino-2-oxohexanoate + D-Amino acid (R02851, EC 2.6.1.21). Catalysed by D-alanine transaminase: JI75_00795.
L-Serine <=> Dehydroalanine. L-Serine <=> Dehydroalanine + H2O (R00590, EC 4.3.1.17). Catalysed by L-serine dehydratase: JI75_05460.
L-Serine <=> 5,10-Methylenetetrahydromethanopterin. L-Serine + 5,6,7,8-Tetrahydromethanopterin <=> 5,10-Methylenetetrahydromethanopterin + Glycine + H2O (R09099, EC 2.1.2.1). Catalysed by glycine hydroxymethyltransferase: glyA.
Hydroxyproline <=> L-1-Pyrroline-3-hydroxy-5-carboxylate. Hydroxyproline + NAD+ <=> L-1-Pyrroline-3-hydroxy-5-carboxylate + NADH + H+ (R03291, EC 1.5.1.2). Catalysed by pyrroline-5-carboxylate reductase: JI75_06255.
Hydroxyproline <=> L-1-Pyrroline-3-hydroxy-5-carboxylate. Hydroxyproline + NADP+ <=> L-1-Pyrroline-3-hydroxy-5-carboxylate + NADPH + H+ (R03293, EC 1.5.1.2). Catalysed by pyrroline-5-carboxylate reductase: JI75_06255.
alpha-D-Ribose 1-phosphate <=> D-Ribose 5-phosphate (R01057, EC 5.4.2.2). Catalysed by phosphoglucomutase: JI75_08755.
UMP <=> UTP. UTP + H2O <=> UMP + Diphosphate (R00662, EC 3.6.1.-). Catalysed by nucleoside triphosphate pyrophosphatase: JI75_06790.
UMP <=> Uracil. UMP + Diphosphate <=> Uracil + 5-Phospho-alpha-D-ribose 1-diphosphate (R00966, EC 2.4.2.9). Catalysed by uracil phosphoribosyltransferase: JI75_01250; pyrimidine operon attenuation protein / uracil phosphoribosyltransferase: JI75_03885.
Thiamin diphosphate <=> Thiamin monophosphate. Thiamin diphosphate + H2O <=> Thiamin monophosphate + Orthophosphate (R00615, EC 3.6.1.-). Catalysed by ribosome biogenesis GTPase / thiamine phosphate phosphatase: JI75_00980.
Thiamin diphosphate <=> Thiamin triphosphate. Thiamin diphosphate + ADP <=> Thiamin triphosphate + AMP (R11319, EC 2.7.4.3). Catalysed by adenylate kinase: JI75_06580.
2-Polyprenyl-6-methoxy-1,4-benzoquinone <=> 2-Polyprenyl-3-methyl-6-methoxy-1,4-benzoquinone. 2-Polyprenyl-6-methoxy-1,4-benzoquinone + S-Adenosyl-L-methionine <=> 2-Polyprenyl-3-methyl-6-methoxy-1,4-benzoquinone + S-Adenosyl-L-homocysteine (R08774). Catalysed by demethylmenaquinone methyltransferase / 2-methoxy-6-polyprenyl-1,4-benzoquinol methylase: JI75_02155.
Links Ubiquinol and Ubiquinone. 2 Ubiquinol + Oxygen + 4 H+ <=> 2 Ubiquinone + 2 H2O + 4 H+ (R11325, EC 7.1.1.7). Catalysed by cytochrome bd ubiquinol oxidase subunit I: JI75_07875; cytochrome bd ubiquinol oxidase subunit II: JI75_07870.
meso-2,6-Diaminoheptanedioate <=> UDP-N-acetylmuramoyl-L-alanyl-gamma-D-glutamyl-meso-2,6-diaminopimelate. ATP + UDP-N-acetylmuramoyl-L-alanyl-D-glutamate + meso-2,6-Diaminoheptanedioate <=> ADP + Orthophosphate + UDP-N-acetylmuramoyl-L-alanyl-gamma-D-glutamyl-meso-2,6-diaminopimelate (R02788, EC 6.3.2.13). Catalysed by UDP-N-acetylmuramoyl-L-alanyl-D-glutamate--2,6-diaminopimelate ligase: JI75_06320.
UDP-N-acetylmuramoyl-L-alanyl-gamma-D-glutamyl-meso-2,6-diaminopimelate <=> UDP-N-acetylmuramoyl-L-alanyl-D-glutamyl-6-carboxy-L-lysyl-D-alanyl-D-alanine. ATP + UDP-N-acetylmuramoyl-L-alanyl-gamma-D-glutamyl-meso-2,6-diaminopimelate + D-Alanyl-D-alanine <=> ADP + Orthophosphate + UDP-N-acetylmuramoyl-L-alanyl-D-glutamyl-6-carboxy-L-lysyl-D-alanyl-D-alanine (R04617, EC 6.3.2.10). Catalysed by UDP-N-acetylmuramoyl-tripeptide--D-alanyl-D-alanine ligase: JI75_06315.
UDP-N-acetylmuramoyl-L-alanyl-D-glutamyl-6-carboxy-L-lysyl-D-alanyl-D-alanine <=> Undecaprenyl-diphospho-N-acetylmuramoyl-L-alanyl-D-glutamyl-meso-2,6-diaminopimeloyl-D-alanyl-D-alanine. UDP-N-acetylmuramoyl-L-alanyl-D-glutamyl-6-carboxy-L-lysyl-D-alanyl-D-alanine + di-trans,poly-cis-Undecaprenyl phosphate <=> UMP + Undecaprenyl-diphospho-N-acetylmuramoyl-L-alanyl-D-glutamyl-meso-2,6-diaminopimeloyl-D-alanyl-D-alanine (R05630, EC 2.7.8.13). Catalysed by phospho-N-acetylmuramoyl-pentapeptide-transferase: JI75_06310.
Undecaprenyl-diphospho-N-acetylmuramoyl-L-alanyl-D-glutamyl-meso-2,6-diaminopimeloyl-D-alanyl-D-alanine <=> Undecaprenyl-diphospho-N-acetylmuramoyl-(N-acetylglucosamine)-L-alanyl-D-glutamyl-meso-2,6-diaminopimeloyl-D-alanyl-D-alanine. Undecaprenyl-diphospho-N-acetylmuramoyl-L-alanyl-D-glutamyl-meso-2,6-diaminopimeloyl-D-alanyl-D-alanine + UDP-N-acetyl-alpha-D-glucosamine <=> Undecaprenyl-diphospho-N-acetylmuramoyl-(N-acetylglucosamine)-L-alanyl-D-glutamyl-meso-2,6-diaminopimeloyl-D-alanyl-D-alanine + UDP (R05032, EC 2.4.1.227). Catalysed by UDP-N-acetylglucosamine--N-acetylmuramyl-(pentapeptide) pyrophosphoryl-undecaprenol N-acetylglucosamine transferase: JI75_06295.
D-Glucuronolactone <=> D-Glucarate. D-Glucuronolactone + NAD+ + 2 H2O <=> D-Glucarate + NADH + H+ (R02957, EC 1.2.1.3). Catalysed by aldehyde dehydrogenase (NAD+): JI75_06690.
O-Succinyl-L-homoserine <=> 2-Oxobutanoate. O-Succinyl-L-homoserine + H2O <=> 2-Oxobutanoate + Succinate + Ammonia (R00999, EC 2.5.1.48). Catalysed by cystathionine gamma-synthase: JI75_06640.
O-Succinyl-L-homoserine <=> L-Homocysteine. O-Succinyl-L-homoserine + Hydrogen sulfide <=> L-Homocysteine + Succinate (R01288, EC 2.5.1.48). Catalysed by cystathionine gamma-synthase: JI75_06640.
Indole-3-acetaldehyde <=> Indole-3-acetate. Indole-3-acetaldehyde + NAD+ + H2O <=> Indole-3-acetate + NADH + H+ (R02678, EC 1.2.1.3). Catalysed by aldehyde dehydrogenase (NAD+): JI75_06690.
(Indol-3-yl)acetamide <=> Indole-3-acetate. (Indol-3-yl)acetamide + H2O <=> Indole-3-acetate + Ammonia (R03096, EC 3.5.1.4). Catalysed by amidase: JI75_00430.
Nicotinate D-ribonucleotide <=> Nicotinate. Nicotinate D-ribonucleotide + Diphosphate + ADP + Orthophosphate <=> Nicotinate + 5-Phospho-alpha-D-ribose 1-diphosphate + ATP + H2O + H+ (R01724, EC 6.3.4.21). Catalysed by nicotinate phosphoribosyltransferase: JI75_02335.
NAD+ <=> NADP+. ATP + NAD+ <=> ADP + NADP+ (R00104, EC 2.7.1.23). Catalysed by NAD+ kinase: JI75_06410.
dGDP <=> dGMP. ATP + dGMP <=> ADP + dGDP (R02090, EC 2.7.4.8). Catalysed by guanylate kinase: JI75_03920.
dCDP <=> dCMP. ATP + dCMP <=> ADP + dCDP (R01665, EC 2.7.4.25). Catalysed by CMP/dCMP kinase: JI75_03190.
L-Alanine <=> D-Alanine (R00401, EC 5.1.1.1). Catalysed by alanine racemase: JI75_07030.
Formylmethanofuran <=> Formate. Formylmethanofuran + H2O <=> Formate + Methanofuran (R08060, EC 1.2.7.12). Catalysed by formylmethanofuran dehydrogenase subunit E: JI75_04760.
Formate <=> CO2. Formate + NAD+ <=> H+ + CO2 + NADH (R00519, EC 1.17.1.9). Catalysed by formate dehydrogenase iron-sulfur subunit: JI75_05555; formate dehydrogenase subunit gamma: JI75_05530.
4-Guanidinobutanamide <=> 4-Guanidinobutanoate. 4-Guanidinobutanamide + H2O <=> 4-Guanidinobutanoate + Ammonia (R03180, EC 3.5.1.4). Catalysed by amidase: JI75_00430.
4-Guanidinobutanoate <=> 4-Aminobutanoate. L-Arginine + 4-Aminobutanoate <=> L-Ornithine + 4-Guanidinobutanoate (R01989, EC 2.1.4.1). Catalysed by glycine amidinotransferase: JI75_05715.
D-Arginine <=> 5-Guanidino-2-oxopentanoate. D-Arginine + 2-Oxo acid <=> 5-Guanidino-2-oxopentanoate + D-Amino acid (R02924, EC 2.6.1.21). Catalysed by D-alanine transaminase: JI75_00795.
Indole <=> L-Tryptophan. L-Serine + Indole <=> L-Tryptophan + H2O (R00674, EC 4.2.1.20). Catalysed by tryptophan synthase alpha chain: JI75_05860; tryptophan synthase beta chain: JI75_05855.
Pyridoxamine phosphate <=> Pyridoxamine. ATP + Pyridoxamine <=> ADP + Pyridoxamine phosphate (R02493, EC 2.7.1.35). Catalysed by pyridoxine kinase: JI75_01020.
D-Glucono-1,5-lactone <=> beta-D-Glucose. beta-D-Glucose + NAD+ <=> D-Glucono-1,5-lactone + NADH + H+ (R01520, EC 1.1.1.47). Catalysed by glucose 1-dehydrogenase: JI75_06895.
D-Glucono-1,5-lactone <=> beta-D-Glucose. beta-D-Glucose + NADP+ <=> D-Glucono-1,5-lactone + NADPH + H+ (R01521, EC 1.1.1.47). Catalysed by glucose 1-dehydrogenase: JI75_06895.
O-Phospho-L-serine <=> L-Cysteine. O-Phospho-L-serine + Hydrogen sulfide <=> L-Cysteine + Orthophosphate (R07274, EC 2.5.1.47). Catalysed by cysteine synthase: JI75_03410.
Androstenedione <=> Androsta-1,4-diene-3,17-dione. Androstenedione + Acceptor <=> Androsta-1,4-diene-3,17-dione + Reduced acceptor (R09884, EC 1.3.99.4). Catalysed by 3-oxosteroid 1-dehydrogenase: JI75_04740.
dTTP <=> dTMP. dTTP + H2O <=> dTMP + Diphosphate (R11323, EC 3.6.1.-). Catalysed by nucleoside triphosphate pyrophosphatase: JI75_06790.
Biotin <=> Biotinyl-5'-AMP. ATP + Biotin <=> Diphosphate + Biotinyl-5'-AMP (R01074, EC 6.3.4.15). Catalysed by BirA family transcriptional regulator, biotin operon repressor / biotin---[acetyl-CoA-carboxylase] ligase: JI75_06770.
Biotinyl-5'-AMP <=> Holo-[carboxylase]. Biotinyl-5'-AMP + Apo-[carboxylase] <=> AMP + Holo-[carboxylase] (R05145, EC 6.3.4.15). Catalysed by BirA family transcriptional regulator, biotin operon repressor / biotin---[acetyl-CoA-carboxylase] ligase: JI75_06770.
5-Oxoproline <=> L-Glutamate. ATP + 5-Oxoproline + 2 H2O <=> ADP + Orthophosphate + L-Glutamate (R00251, EC 3.5.2.9). Catalysed by 5-oxoprolinase (ATP-hydrolysing) subunit A: JI75_06985.
Propanoate <=> Propanoyl phosphate. ATP + Propanoate <=> ADP + Propanoyl phosphate (R01353, EC 2.7.2.1). Catalysed by acetate kinase: JI75_03660.
4-Aminobutyraldehyde <=> 4-Aminobutanoate. 4-Aminobutyraldehyde + NADP+ + H2O <=> 4-Aminobutanoate + NADPH + H+ (R01986, EC 1.2.1.3). Catalysed by aldehyde dehydrogenase (NAD+): JI75_06690.
4-Aminobutyraldehyde <=> 4-Aminobutanoate. 4-Aminobutyraldehyde + NAD+ + H2O <=> 4-Aminobutanoate + NADH + H+ (R02549, EC 1.2.1.3). Catalysed by aldehyde dehydrogenase (NAD+): JI75_06690.
Creatinine <=> Creatine. Creatinine + H2O <=> Creatine (R01884, EC 3.5.2.10). Catalysed by creatinine amidohydrolase: JI75_00585.
3'-Phosphoadenylyl sulfate <=> Adenylyl sulfate. 3'-Phosphoadenylyl sulfate + H2O <=> Adenylyl sulfate + Orthophosphate (R00508, EC 3.1.3.7). Catalysed by bifunctional oligoribonuclease and PAP phosphatase NrnA: JI75_03810.
UDP-L-arabinose <=> UDP-L-arabinofuranose (R09009, EC 5.4.99.9). Catalysed by UDP-galactopyranose mutase: JI75_06150.
sn-Glycerol 3-phosphate <=> Glycerone phosphate. sn-Glycerol 3-phosphate + NAD+ <=> Glycerone phosphate + NADH + H+ (R00842, EC 1.1.1.94). Catalysed by glycerol-3-phosphate dehydrogenase (NAD(P)+): JI75_03220.
sn-Glycerol 3-phosphate <=> Glycerone phosphate. sn-Glycerol 3-phosphate + NADP+ <=> Glycerone phosphate + NADPH + H+ (R00844, EC 1.1.1.94). Catalysed by glycerol-3-phosphate dehydrogenase (NAD(P)+): JI75_03220.
sn-Glycerol 3-phosphate <=> Glycerol. ATP + Glycerol <=> ADP + sn-Glycerol 3-phosphate (R00847, EC 2.7.1.30). Catalysed by glycerol kinase: JI75_01235.
sn-Glycerol 3-phosphate <=> 1-Acyl-sn-glycerol 3-phosphate. Acyl phosphate + sn-Glycerol 3-phosphate <=> 1-Acyl-sn-glycerol 3-phosphate + Orthophosphate (R12241, EC 2.3.1.275). Catalysed by acyl phosphate:glycerol-3-phosphate acyltransferase: JI75_03215.
N-Acetyl-D-glucosamine 6-phosphate <=> D-Glucosamine 6-phosphate. N-Acetyl-D-glucosamine 6-phosphate + H2O <=> D-Glucosamine 6-phosphate + Acetate (R02059, EC 3.5.1.25). Catalysed by N-acetylglucosamine-6-phosphate deacetylase: JI75_06570.
N-Acetyl-D-glucosamine 6-phosphate <=> N-Acetyl-D-mannosamine 6-phosphate (R02087, EC 5.1.3.9). Catalysed by N-acylglucosamine-6-phosphate 2-epimerase: JI75_06560.
Phosphatidylglycerophosphate <=> Phosphatidylglycerol. Phosphatidylglycerophosphate + H2O <=> Phosphatidylglycerol + Orthophosphate (R02029, EC 3.1.3.27). Catalysed by phosphatidylglycerophosphatase: JI75_08505.
D-Glucose 6-phosphate <=> D-Glucose. ATP + D-Glucose <=> ADP + D-Glucose 6-phosphate (R00299, EC 2.7.1.2). Catalysed by glucokinase: JI75_06555.
D-Glucose 6-phosphate <=> D-Fructose 6-phosphate (R00771, EC 5.3.1.9). Catalysed by glucose-6-phosphate isomerase: JI75_07950.
D-Ornithine <=> 5-Amino-2-oxopentanoic acid. D-Ornithine + 2-Oxo acid <=> 5-Amino-2-oxopentanoic acid + D-Amino acid (R02459, EC 2.6.1.21). Catalysed by D-alanine transaminase: JI75_00795.
Glutathione disulfide <=> Glutathione. Hydrogen peroxide + 2 Glutathione <=> Glutathione disulfide + 2 H2O (R00274, EC 1.11.1.9). Catalysed by glutathione peroxidase: JI75_01210.
Trithionate <=> HSO3-. Trithionate + HO- + NAD+ + 2 H2O <=> 3 HSO3- + NADH + H+ (R00295, EC 1.8.1.22). Catalysed by dissimilatory sulfite reductase alpha subunit: JI75_04660; dissimilatory sulfite reductase beta subunit: JI75_04655.
L-Asparagine <=> L-Aspartate. L-Asparagine + H2O <=> L-Aspartate + Ammonia (R00485, EC 3.5.1.1). Catalysed by L-asparaginase: JI75_04970.
ITP <=> IMP. ITP + H2O <=> IMP + Diphosphate (R00720, EC 3.6.1.66). Catalysed by XTP/dITP diphosphohydrolase: JI75_05880.
ITP <=> IDP. ATP + IDP <=> ADP + ITP (R00722, EC 2.7.4.6). Catalysed by nucleoside-diphosphate kinase: JI75_01925.
O-Acetyl-L-homoserine <=> L-Homocysteine. O-Acetyl-L-homoserine + Hydrogen sulfide <=> L-Homocysteine + Acetate (R01287, EC 2.5.1.49). Catalysed by O-acetylhomoserine (thiol)-lyase: JI75_00705.
O-Acetyl-L-homoserine <=> L-Homoserine. Acetyl-CoA + L-Homoserine <=> CoA + O-Acetyl-L-homoserine (R01776, EC 2.3.1.31). Catalysed by homoserine O-succinyltransferase/O-acetyltransferase: JI75_00510.
O-Acetyl-L-homoserine <=> L-Homocysteine. O-Acetyl-L-homoserine + Thiosulfate + Thioredoxin + H+ <=> L-Homocysteine + Sulfite + Thioredoxin disulfide + Acetate (R02026). Catalysed by cystathionine gamma-synthase: JI75_06640; O-acetylhomoserine (thiol)-lyase: JI75_00705.
Imidazole-4-acetaldehyde <=> Imidazole-4-acetate. Imidazole-4-acetaldehyde + NAD+ + H2O <=> Imidazole-4-acetate + NADH + H+ (R04065, EC 1.2.1.3). Catalysed by aldehyde dehydrogenase (NAD+): JI75_06690.
beta-D-Fructose 6-phosphate <=> alpha-D-Glucose 6-phosphate. alpha-D-Glucose 6-phosphate <=> beta-D-Fructose 6-phosphate (R02740, EC 5.3.1.9). Catalysed by glucose-6-phosphate isomerase: JI75_07950.
3-Oxoacyl-[acyl-carrier protein] <=> (3R)-3-Hydroxyacyl-[acyl-carrier protein]. (3R)-3-Hydroxyacyl-[acyl-carrier protein] + NADP+ <=> 3-Oxoacyl-[acyl-carrier protein] + NADPH + H+ (R02767, EC 1.1.1.100). Catalysed by 3-oxoacyl-[acyl-carrier protein] reductase: JI75_05285.
(3R)-3-Hydroxyacyl-[acyl-carrier protein] <=> trans-2,3-Dehydroacyl-[acyl-carrier protein]. (3R)-3-Hydroxyacyl-[acyl-carrier protein] <=> trans-2,3-Dehydroacyl-[acyl-carrier protein] + H2O (R10208, EC 4.2.1.59). Catalysed by 3-hydroxyacyl-[acyl-carrier-protein] dehydratase: JI75_05275.
UDP-N-acetylmuramoyl-L-alanine <=> UDP-N-acetylmuramoyl-L-alanyl-D-glutamate. ATP + UDP-N-acetylmuramoyl-L-alanine + D-Glutamate <=> ADP + Orthophosphate + UDP-N-acetylmuramoyl-L-alanyl-D-glutamate (R02783, EC 6.3.2.9). Catalysed by UDP-N-acetylmuramoylalanine--D-glutamate ligase: JI75_06305.
UDP-N-acetylmuramoyl-L-alanyl-gamma-D-glutamyl-L-lysine <=> UDPMurNAc(oyl-L-Ala-D-gamma-Glu-L-Lys-D-Ala-D-Ala). ATP + UDP-N-acetylmuramoyl-L-alanyl-gamma-D-glutamyl-L-lysine + D-Alanyl-D-alanine <=> ADP + Orthophosphate + UDPMurNAc(oyl-L-Ala-D-gamma-Glu-L-Lys-D-Ala-D-Ala) (R04573, EC 6.3.2.10). Catalysed by UDP-N-acetylmuramoyl-tripeptide--D-alanyl-D-alanine ligase: JI75_06315.
UDPMurNAc(oyl-L-Ala-D-gamma-Glu-L-Lys-D-Ala-D-Ala) <=> MurAc(oyl-L-Ala-D-gamma-Glu-L-Lys-D-Ala-D-Ala)-diphospho-undecaprenol. UDPMurNAc(oyl-L-Ala-D-gamma-Glu-L-Lys-D-Ala-D-Ala) + di-trans,poly-cis-Undecaprenyl phosphate <=> UMP + MurAc(oyl-L-Ala-D-gamma-Glu-L-Lys-D-Ala-D-Ala)-diphospho-undecaprenol (R05629, EC 2.7.8.13). Catalysed by phospho-N-acetylmuramoyl-pentapeptide-transferase: JI75_06310.
MurAc(oyl-L-Ala-D-gamma-Glu-L-Lys-D-Ala-D-Ala)-diphospho-undecaprenol <=> Undecaprenyl-diphospho-N-acetylmuramoyl-(N-acetylglucosamine)-L-alanyl-gamma-D-glutamyl-L-lysyl-D-alanyl-D-alanine. MurAc(oyl-L-Ala-D-gamma-Glu-L-Lys-D-Ala-D-Ala)-diphospho-undecaprenol + UDP-N-acetyl-alpha-D-glucosamine <=> Undecaprenyl-diphospho-N-acetylmuramoyl-(N-acetylglucosamine)-L-alanyl-gamma-D-glutamyl-L-lysyl-D-alanyl-D-alanine + UDP (R05662, EC 2.4.1.227). Catalysed by UDP-N-acetylglucosamine--N-acetylmuramyl-(pentapeptide) pyrophosphoryl-undecaprenol N-acetylglucosamine transferase: JI75_06295.
Undecaprenyl-diphospho-N-acetylmuramoyl-(N-acetylglucosamine)-L-alanyl-gamma-D-glutamyl-L-lysyl-D-alanyl-D-alanine <=> Undecaprenyl-diphospho-N-acetylmuramoyl-(N-acetylglucosamine)-L-alanyl-D-isoglutaminyl-L-lysyl-D-alanyl-D-alanine. ATP + Undecaprenyl-diphospho-N-acetylmuramoyl-(N-acetylglucosamine)-L-alanyl-gamma-D-glutamyl-L-lysyl-D-alanyl-D-alanine + Ammonia <=> ADP + Orthophosphate + Undecaprenyl-diphospho-N-acetylmuramoyl-(N-acetylglucosamine)-L-alanyl-D-isoglutaminyl-L-lysyl-D-alanyl-D-alanine (R05030, EC 6.3.5.13). Catalysed by lipid II isoglutaminyl synthase (glutamine-hydrolysing): JI75_00265.
XTP <=> Xanthosine 5'-phosphate. XTP + H2O <=> Xanthosine 5'-phosphate + Diphosphate (R02720, EC 3.6.1.66). Catalysed by XTP/dITP diphosphohydrolase: JI75_05880.
Pantetheine <=> Pantetheine 4'-phosphate. ATP + Pantetheine <=> ADP + Pantetheine 4'-phosphate (R02971, EC 2.7.1.33). Catalysed by type III pantothenate kinase: JI75_02140.
3-Mercaptolactate <=> Mercaptopyruvate. 3-Mercaptolactate + NAD+ <=> Mercaptopyruvate + NADH + H+ (R03104, EC 1.1.1.27). Catalysed by L-lactate dehydrogenase: JI75_07160.
UDP-N-acetylmuramoyl-L-alanine <=> UDP-N-acetylmuramate. ATP + UDP-N-acetylmuramate + L-Alanine <=> ADP + Orthophosphate + UDP-N-acetylmuramoyl-L-alanine (R03193, EC 6.3.2.8). Catalysed by UDP-N-acetylmuramate--alanine ligase: JI75_06290.
O-Acetyl-L-homoserine <=> L-Cystathionine. O-Acetyl-L-homoserine + L-Cysteine <=> L-Cystathionine + Acetate (R03217, EC 2.5.1.48). Catalysed by cystathionine gamma-synthase: JI75_06640.
4-Trimethylammoniobutanal <=> 4-Trimethylammoniobutanoate. 4-Trimethylammoniobutanal + NAD+ + H2O <=> 4-Trimethylammoniobutanoate + NADH + H+ (R03283, EC 1.2.1.3). Catalysed by aldehyde dehydrogenase (NAD+): JI75_06690.
D-Allose 6-phosphate <=> D-Allulose 6-phosphate (R09030, EC 5.3.1.6). Catalysed by ribose 5-phosphate isomerase B: JI75_01240.
L-Selenocysteine <=> L-Alanine + Hydrogen selenide. L-Selenocysteine + Reduced acceptor <=> Hydrogen selenide + L-Alanine + Acceptor (R03599, EC 4.4.1.16). Catalysed by cysteine desulfurase / selenocysteine lyase: JI75_07440.
Hydrogen selenide <=> Selenophosphoric acid. ATP + Hydrogen selenide + H2O <=> AMP + Selenophosphoric acid + Orthophosphate (R03595, EC 2.7.9.3). Catalysed by selenide, water dikinase: JI75_02070.
Selenophosphoric acid <=> L-Selenocysteinyl-tRNA(Sec). L-Seryl-tRNA(Sec) + Selenophosphoric acid <=> L-Selenocysteinyl-tRNA(Sec) + Orthophosphate (R08219, EC 2.9.1.1). Catalysed by L-seryl-tRNA(Ser) seleniumtransferase: JI75_02085.
Glutaminyl-tRNA <=> L-Glutamyl-tRNA(Gln). Glutaminyl-tRNA + L-Glutamate + Orthophosphate + ADP <=> L-Glutamyl-tRNA(Gln) + L-Glutamine + ATP + H2O (R03905, EC 6.3.5.7). Catalysed by aspartyl-tRNA(Asn)/glutamyl-tRNA(Gln) amidotransferase subunit A: JI75_01560; aspartyl-tRNA(Asn)/glutamyl-tRNA(Gln) amidotransferase subunit B: JI75_01565; aspartyl-tRNA(Asn)/glutamyl-tRNA(Gln) amidotransferase subunit C: JI75_01555.
5-Hydroxyindoleacetaldehyde <=> 5-Hydroxyindoleacetate. 5-Hydroxyindoleacetaldehyde + NAD+ + H2O <=> 5-Hydroxyindoleacetate + H+ + NADH (R04903, EC 1.2.1.3). Catalysed by aldehyde dehydrogenase (NAD+): JI75_06690.
L-Selenocysteine <=> L-Selenocystathionine. O-Phosphorylhomoserine + L-Selenocysteine <=> L-Selenocystathionine + Orthophosphate (R04944, EC 2.5.1.48). Catalysed by cystathionine gamma-synthase: JI75_06640.
L-Selenocystathionine <=> Selenohomocysteine. L-Selenocystathionine + H2O <=> Selenohomocysteine + Ammonia + Pyruvate (R04941, EC 4.4.1.13). Catalysed by cysteine-S-conjugate beta-lyase: JI75_06645.
Selenohomocysteine <=> L-Selenomethionine. Selenohomocysteine + 5-Methyltetrahydropteroyltri-L-glutamate <=> L-Selenomethionine + Tetrahydropteroyltri-L-glutamate (R09365, EC 2.1.1.14). Catalysed by 5-methyltetrahydropteroyltriglutamate--homocysteine methyltransferase: JI75_08580.
L-Selenocysteine <=> L-Selenocystathionine. O-Succinyl-L-homoserine + L-Selenocysteine <=> L-Selenocystathionine + Succinate (R04946, EC 2.5.1.48). Catalysed by cystathionine gamma-synthase: JI75_06640.
trans-3-Chloroacrylic acid <=> trans-3-Chloroallyl aldehyde. trans-3-Chloroallyl aldehyde + H2O <=> trans-3-Chloroacrylic acid + 2 H+ (R05237, EC 1.2.1.3). Catalysed by aldehyde dehydrogenase (NAD+): JI75_06690.
cis-3-Chloroacrylic acid <=> cis-3-Chloroallyl aldehyde. cis-3-Chloroallyl aldehyde + H2O <=> cis-3-Chloroacrylic acid + 2 H+ (R05238, EC 1.2.1.3). Catalysed by aldehyde dehydrogenase (NAD+): JI75_06690.
Chloroacetic acid <=> Chloroacetaldehyde. Chloroacetaldehyde + NAD+ + H2O <=> Chloroacetic acid + NADH + H+ (R05286, EC 1.2.1.3). Catalysed by aldehyde dehydrogenase (NAD+): JI75_06690.
Cobalt-precorrin 3 <=> Cobalt-precorrin 4. Cobalt-precorrin 3 + S-Adenosyl-L-methionine <=> Cobalt-precorrin 4 + S-Adenosyl-L-homocysteine (R05809, EC 2.1.1.131). Catalysed by precorrin-3B C17-methyltransferase / cobalt-factor III methyltransferase: JI75_05395.
L-Allothreonine <=> Glycine. L-Allothreonine <=> Glycine + Acetaldehyde (R06171, EC 4.1.2.48). Catalysed by threonine aldolase: JI75_00425.
(S)-2-Aminobutanoate <=> 2-Oxobutanoate. (S)-2-Aminobutanoate + 2-Oxoglutarate <=> 2-Oxobutanoate + L-Glutamate (R10991, EC 2.6.1.42). Catalysed by branched-chain amino acid aminotransferase: JI75_08615.
Acyl-[acyl-carrier protein] <=> Acyl phosphate. Acyl-[acyl-carrier protein] + Orthophosphate <=> Acyl phosphate + Acyl-carrier protein (R12240, EC 2.3.1.274). Catalysed by phosphate acyltransferase: JI75_03300.
Acyl-[acyl-carrier protein] + Malonyl-[acyl-carrier protein] <=> 3-Oxoacyl-[acyl-carrier protein] + CO2 + Acyl-carrier protein (R02768, EC 2.3.1.179). Catalysed by 3-oxoacyl-[acyl-carrier-protein] synthase II: JI75_05280.

Other genes on the map
JI75_01265: F-type H+-transporting ATPase subunit a [K02108]
JI75_01275: F-type H+-transporting ATPase subunit b [K02109]
JI75_01270: F-type H+-transporting ATPase subunit c [K02110]
JI75_01285: F-type H+/Na+-transporting ATPase subunit alpha [K02111; EC 7.1.2.2, 7.2.2.1]
JI75_01295: F-type H+/Na+-transporting ATPase subunit beta [K02112; EC 7.1.2.2, 7.2.2.1]
JI75_01290: F-type H+-transporting ATPase subunit gamma [K02115]
JI75_06575: glucosamine-6-phosphate deaminase [K02564; EC 3.5.99.6]
JI75_06325: cell division protein FtsI (penicillin-binding protein 3) [K03587; EC 3.4.16.4]
JI75_01945: penicillin-binding protein 2 [K05515; EC 3.4.16.4]
JI75_04190: serine-type D-Ala-D-Ala carboxypeptidase (penicillin-binding protein 5/6) [K07258; EC 3.4.16.4]
JI75_08165: penicillin-binding protein 2D [K21464; EC 2.4.99.28, 3.4.16.4]

This pathway is Metabolic pathways - Berryella intestinalis.
KEGG pathway cbac01100

Modules complete in this genome
Lysine biosynthesis, DAP aminotransferase pathway, aspartate => lysine (M00527)
Valine/isoleucine biosynthesis, pyruvate => valine / 2-oxobutanoate => isoleucine (M00019)
Cysteine biosynthesis, serine => cysteine (M00021)
Ornithine biosynthesis, glutamate => ornithine (M00028)
Adenine ribonucleotide biosynthesis, IMP => ADP,ATP (M00049)
Guanine ribonucleotide biosynthesis, IMP => GDP,GTP (M00050)
Pyrimidine ribonucleotide biosynthesis, UMP => UDP/UTP,CDP/CTP (M00052)
Deoxyribonucleotide biosynthesis, ADP/GDP/CDP/UDP => dATP/dGTP/dCTP/dUTP (M00053)
C1-unit interconversion, prokaryotes (M00140)
Citrate cycle, first carbon oxidation, oxaloacetate => 2-oxoglutarate (M00010)
PRPP biosynthesis, ribose-5P => PRPP (M00005)
Pentose phosphate pathway, non-oxidative phase, fructose-6P => ribose-5P (M00007)
Proline biosynthesis, glutamate => proline (M00015)
Methionine biosynthesis, aspartate => homoserine => methionine (M00017)
Coenzyme A biosynthesis, pantothenate => CoA (M00120)
UDP-Glc biosynthesis, Glc => UDP-Glc (M00549)
Isoleucine biosynthesis, threonine => 2-oxobutanoate => isoleucine (M00570)
Phosphate acetyltransferase-acetate kinase pathway, acetyl-CoA => acetate (M00579)
Leucine biosynthesis, 2-oxoisovalerate => 2-oxoisocaproate (M00432)
Fatty acid biosynthesis, elongation (M00083)
Pyruvate oxidation, pyruvate => acetyl-CoA (M00307)
Pyrimidine deoxyribonucleotide biosynthesis, UDP => dTTP (M00938)
UDP-GlcNAc biosynthesis, prokaryotes, Fru-6P => UDP-GlcNAc (M00909)
Thiamine salvage pathway, HMP/HET => TMP (M00899)
UDP-MurNAc biosynthesis, Fru-6P => UDP-MurNAc (M00995)
UDP-Galf biosynthesis, UDP-Glc => UDP-Galf (M01004)
